Inositol phosphate metabolism in Morganella morganii subsp. morganii KT
Subsystem of Path2Models BMID000000142651, a genome-scale metabolic model of Morganella morganii subsp. morganii KT. It holds 5 reactions and 3 genes.
The model assigns no subsystems; reactions are grouped by the KEGG pathway of their KEGG reaction, so a group may be only a fragment of its pathway. Arrows are two-way because the pipeline did not curate directions.

- glycerone phosphate <=> D-glyceraldehyde 3-phosphate in the intracellular. D-glyceraldehyde-3-phosphate aldose-ketose-isomerase (EC 5.3.1.1), encoded by MU9_572.
- H2O + 1D-myo-inositol 3-phosphate(2-) <=> myo-inositol + phosphate in the intracellular. 1D-myo-Inositol 3-phosphate phosphohydrolase (EC 3.1.3.25), encoded by MU9_1694.
- H2O + 1D-myo-inositol 4-phosphate(2-) <=> myo-inositol + phosphate in the intracellular. 1D-myo-Inositol 4-phosphate phosphohydrolase (EC 3.1.3.25), encoded by MU9_1694.
- H2O + 1D-myo-inositol 1-phosphate(2-) <=> myo-inositol + phosphate in the intracellular. 1D-myo-Inositol 1-phosphate phosphohydrolase (EC 3.1.3.25), encoded by MU9_1694.
- H2O + a 1-phosphatidyl-1D-myo-inositol <=> 1,2-diacyl-sn-glycerol + 1D-myo-inositol 1-phosphate(2-) in the intracellular. 1-Phosphatidyl-D-myo-inositol inositolphosphohydrolase (EC 3.1.4.3, 4.6.1.13), encoded by MU9_1927.